# Cardiolipin Biosynthesis CL(20:2(11Z,14Z)/16:0/20:5(5Z,8Z,11Z,14Z,17Z)/18:2(9Z,12Z)) (SMP0661288)

Organism: Rattus norvegicus
Category: Metabolite Pathway / Metabolic
Propagated by homology from SMP02

## Description
Cardiolipin (CL) is an important component of the inner mitochondrial membrane where it constitutes about 20% of the total lipid composition. It is essential for the optimal function of numerous enzymes that are involved in mitochondrial energy metabolism (Wikipedia). Cardiolipin biosynthesis occurs mainly in the mitochondria, but there also exists an alternative synthesis route for CDP-diacylglycerol that takes place in the endoplasmic reticulum. This second route may supplement this pathway. All membrane-localized enzymes are coloured dark green in the image. First, dihydroxyacetone phosphate (or glycerone phosphate) from glycolysis is used by the cytosolic enzyme glycerol-3-phosphate dehydrogenase [NAD(+)] to synthesize sn-glycerol 3-phosphate. Second, the mitochondrial outer membrane enzyme glycerol-3-phosphate acyltransferase esterifies an acyl-group to the sn-1 position of sn-glycerol 3-phosphate to form 1-acyl-sn-glycerol 3-phosphate (lysophosphatidic acid or LPA). Third, the enzyme 1-acyl-sn-glycerol-3-phosphate acyltransferase converts LPA into phosphatidic acid (PA or 1,2-diacyl-sn-glycerol 3-phosphate) by esterifying an acyl-group to the sn-2 position of the glycerol backbone. PA is then transferred to the inner mitochondrial membrane to continue cardiolipin synthesis. Fourth, magnesium-dependent phosphatidate cytidylyltransferase catalyzes the conversion of PA into CDP-diacylglycerol. Fifth, CDP-diacylglycerol--glycerol-3-phosphate 3-phosphatidyltransferase synthesizes phosphatidylglycerophosphate (PGP). Sixth, phosphatidylglycerophosphatase and protein-tyrosine phosphatase dephosphorylates PGP to form phosphatidylglycerol (PG). Last, cardiolipin synthase catalyzes the synthesis of cardiolipin by transferring a phosphatidyl group from a second CDP-diacylglycerol to PG. It requires a divalent metal cation cofactor.

## References
PMID 15057822, PMID 22673903, PMID 15489334, PMID 15632090